One subsystem of AGORA2 Moraxella catarrhalis CO72, a genome-scale metabolic model of Moraxella catarrhalis CO72, version 2.01: 6 reactions and 10 genes.
Reactions are grouped by the subsystem they have in other AGORA2 strains.

1. D-Fructose 1-Phosphate D-Glyceraldehyde-3-Phosphate-Lyase, EC 4.1.2.13
   D-Fructose 1-phosphate ⇌ Dihydroxyacetone phosphate + D-Glyceraldehyde  (cytoplasm)
   Genes: E9W_RS02360
   Rhea 30854; KEGG R02568; MetaNetX MNXR99460

2. Fructose-2, 6-Bisphosphate 2-Phosphatase, EC 3.1.3.46
   beta-D-fructofuranose 2,6-bisphosphate(4-) + H2O → D-Fructose 6-phosphate + phosphate  (cytoplasm)
   Genes: E9W_RS00605 or DQN50_RS01505
   KEGG R02731; MetaNetX MNXR99466

3. ADP:D-fructose-6-phosphate 1-phosphotransferase
   ADP + D-Fructose 6-phosphate ⇌ AMP + D-Fructose 1,6-bisphosphate + H+  (cytoplasm)
   Genes: E9W_RS01220

4. Phosphomannomutase, EC 5.4.2.8
   D-Mannose 1-phosphate ⇌ D-Mannose 6-phosphate  (cytoplasm)
   Genes: DQN50_RS08605 or E9W_RS07375
   Rhea 11143; KEGG R01818; MetaNetX MNXR101729

5. salicylaldehyde:NAD+ oxidoreductase
   H2O + NAD+ + Salicylaldehyde ⇌ 2 H+ + NADH + Salicylic acid, o-Hydroxybenzoic acid  (cytoplasm)
   Genes: E9W_RS08085 or asd

6. xylose isomerase, EC 5.3.1.5
   D-glucose ⇌ D-Fructose  (cytoplasm)
   Genes: WP_003657259.1 or E9W_RS07510
   MetaNetX MNXR93649

Genes: E9W_RS01220, E9W_RS02360, E9W_RS00605, DQN50_RS01505, DQN50_RS08605, E9W_RS07375, E9W_RS08085, asd, WP_003657259.1, E9W_RS07510

Subsystem: Fructose and mannose metabolism